SRR9275062.asm1 (Gibbons-Lab/2021_microbiome_course_data): Transport, solvent extrusion
Organism: an organism or community that the file does not name
17 reactions and 7 genes.
The model file names no subsystems; reactions are grouped by the subsystem or pathway that their identifiers have in BiGG, VMH, KEGG or MetaCyc, so a group may be only a fragment of its pathway.

1. Ampicilin  transport out via proton antiport TtgABC system  cytoplasmexternal (APCt5)
   Ampicillin [cytosol] + H+ [periplasm] => Ampicillin [extracellular space] + H+ [cytosol]
   Genes: k141_56_6 or (k141_127_11 and k141_127_12 and k141_132_15)

2. Ampicilin  transport out via proton antiport TtgABC system  periplasmexternal (APCt6)
   Ampicillin [periplasm] + H+ [periplasm] => Ampicillin [extracellular space] + H+ [cytosol]
   Genes: k141_56_6 or (k141_127_11 and k141_127_12 and k141_132_15)

3. Chloramphenicol extrusion (CMt2ex)
   Chloramphenicol [cytosol] + H+ [periplasm] => Chloramphenicol [extracellular space] + H+ [cytosol]
   Genes: k141_56_6 or (k141_127_11 and k141_127_12 and k141_132_15)

4. Chloramphenicol extrusion via ABC system (CMtexabc)
   ATP [cytosol] + Chloramphenicol [cytosol] + H2O [cytosol] => ADP [cytosol] + Chloramphenicol [extracellular space] + H+ [cytosol] + Phosphate [cytosol]
   Genes: k141_21_102

5. Formaldehyde extrusion pump (FALDep)
   Formaldehyde [cytosol] + H+ [periplasm] => Formaldehyde [extracellular space] + H+ [cytosol]
   Genes: k141_127_12 and k141_132_15 and k141_56_113

6. Formaldehyde extrusion  pp (FALDtpp2)
   Formaldehyde [cytosol] + H+ [periplasm] => Formaldehyde [periplasm] + H+ [cytosol]
   Genes: k141_60_49

7. Indole 3 acetic acid export  periplasm (IND3ACtpp)
   H+ [periplasm] + Indole 3 acetate [cytosol] => H+ [cytosol] + Indole 3 acetate [periplasm]

8. Indole transport out via proton antiport  cytosolexternal (INDOLEt5)
   H+ [periplasm] + Indole [cytosol] => H+ [cytosol] + Indole [extracellular space]
   Genes: k141_56_6 or (k141_127_11 and k141_127_12 and k141_132_15)

9. Indole transport out via proton antiport  periplasmexternal (INDOLEt6)
   H+ [periplasm] + Indole [periplasm] => H+ [cytosol] + Indole [extracellular space]
   Genes: k141_56_6 or (k141_127_11 and k141_127_12 and k141_132_15)

10. M xylene  transport out via proton antiport  cytosolexternal (MXYLt5)
   H+ [periplasm] + M-Xylene [cytosol] => H+ [cytosol] + M-Xylene [extracellular space]
   Genes: k141_56_6 or (k141_127_11 and k141_127_12 and k141_132_15)

11. M xylene transport out via proton antiport  periplasmexternal (MXYLt6)
   H+ [periplasm] + M-Xylene [periplasm] => H+ [cytosol] + M-Xylene [extracellular space]
   Genes: k141_56_6 or (k141_127_11 and k141_127_12 and k141_132_15)

12. Phenylethanol extrusiont via ABC system (PEALtabc)
   ATP [cytosol] + H2O [cytosol] + Phenylethyl alcohol [cytosol] => ADP [cytosol] + H+ [cytosol] + Phenylethyl alcohol [extracellular space] + Phosphate [cytosol]
   Genes: k141_21_102

13. P xylene  transport out via proton antiport  cytosolexternal (PXYLt5)
   H+ [periplasm] + P-methyltoluene [cytosol] => H+ [cytosol] + P-methyltoluene [extracellular space]
   Genes: k141_56_6 or (k141_127_11 and k141_127_12 and k141_132_15)

14. P xylene transport out via proton antiport  periplasmexternal (PXYLt6)
   H+ [periplasm] + P-methyltoluene [periplasm] => H+ [cytosol] + P-methyltoluene [extracellular space]
   Genes: k141_56_6 or (k141_127_11 and k141_127_12 and k141_132_15)

15. Toluene  transport out via proton antiport  cytosolexternal (TOLt5)
   H+ [periplasm] + Toluene [cytosol] => H+ [cytosol] + Toluene [extracellular space]
   Genes: k141_56_6 or (k141_127_11 and k141_127_12 and k141_132_15)

16. Toluene transport out via proton antiport  periplasmexternal (TOLt6)
   H+ [periplasm] + Toluene [periplasm] => H+ [cytosol] + Toluene [extracellular space]
   Genes: k141_56_6 or (k141_127_11 and k141_127_12 and k141_132_15)

17. Tetracycline transport via TtgABC  system (TTRCYCt5)
   H+ [periplasm] + Tetracycline [cytosol] => H+ [cytosol] + Tetracycline [extracellular space]
   Genes: k141_56_6 or (k141_127_11 and k141_127_12 and k141_132_15)